De Novo Triacylglycerol Biosynthesis TG(16:0/18:2(9Z,12Z)/20:4(5Z,8Z,11Z,14Z)) (SMP0085805, PW086824)

Organism: Caenorhabditis elegans
Category: Metabolic

Description:
A triglyceride (TG, triacylglycerol, TAG, or triacylglyceride) is an ester derived from glycerol and three fatty acids. Triglycerides are the main constituents of body fat in humans and other animals, as well as vegetable fat (Wikipedia). De novo biosynthesis of triglycerides is also known as the phosphatidic acid pathway. All membrane-localized enzymes are coloured dark green in the image. First, dihydroxyacetone phosphate (or glycerone phosphate) from glycolysis is used by the cytoplasmic enzyme glycerol-3-phosphate dehydrogenase [NAD(+)] to synthesize sn-glycerol 3-phosphate. Second, the mitochondrial outer membrane enzyme glycerol-3-phosphate acyltransferase esterifies an acyl-group to the sn-1 position of sn-glycerol 3-phosphate to form 1-acyl-sn-glycerol 3-phosphate (lysophosphatidic acid or LPA). The next three steps are localized to the endoplasmic reticulum membrane. The enzyme 1-acyl-sn-glycerol-3-phosphate acyltransferase converts LPA into phosphatidic acid (1,2-diacyl-sn-glycerol 3-phosphate) by esterifying an acyl-group to the sn-2 position of the glycerol backbone. Next, phosphatidate phosphatase catalyzes the conversion of phosphatidic acid into diacylglycerol. Last, the enzyme diacylglycerol O-acyltransferase synthesizes triacylglycerol from diacylglycerol and a fatty acyl-CoA.

Proteins:
Probable glycerol-3-phosphate dehydrogenase 2 (gpdh-2, P34517); O-acyltransferase (mboa-2, Q9NCE1); LiPIN (Mammalian lipodystrophy associated) homolog (lpin-1, Q9XXT5); Putative 1-acyl-sn-glycerol-3-phosphate acyltransferase acl-1 (acl-1, Q93841); Probable glycerol-3-phosphate acyltransferase, mitochondrial (acl-6, Q22949)

Metabolites:
Arachidonyl-CoA; Coenzyme A; DG(16:0/18:2(9Z,12Z)/0:0); Dihydroxyacetone phosphate; Glycerol 3-phosphate; Hydrogen Ion; LPA(16:0/0:0); Linoleoyl-CoA; NAD; NADH; PA(16:0/18:2(9Z,12Z)); Palmityl-CoA; Phosphate; TG(16:0/18:2(9Z,12Z)/20:4(5Z,8Z,11Z,14Z))[iso6]; Water

Steps:
1. NADH + Dihydroxyacetone phosphate + Hydrogen Ion => NAD + Glycerol 3-phosphate; enzyme: Glycerol-3-phosphate dehydrogenase [NAD(+)], cytoplasmic (gpdh-2)
2. Palmityl-CoA + Glycerol 3-phosphate => Coenzyme A + LPA(16:0/0:0); enzyme: Probable glycerol-3-phosphate acyltransferase, mitochondrial (acl-6)
3. Transport: LPA(16:0/0:0) [Mitochondrial Outer Membrane] => LPA(16:0/0:0) [Endoplasmic Reticulum Membrane]
4. Linoleoyl-CoA + LPA(16:0/0:0) => Coenzyme A + PA(16:0/18:2(9Z,12Z)); enzyme: Putative 1-acyl-sn-glycerol-3-phosphate acyltransferase acl-1 (acl-1)
5. Water + PA(16:0/18:2(9Z,12Z)) => DG(16:0/18:2(9Z,12Z)/0:0) + Phosphate; enzyme: LiPIN (Mammalian lipodystrophy associated) homolog (lpin-1)
6. Arachidonyl-CoA + DG(16:0/18:2(9Z,12Z)/0:0) => Coenzyme A + TG(16:0/18:2(9Z,12Z)/20:4(5Z,8Z,11Z,14Z))[iso6]; enzyme: O-acyltransferase (mboa-2)

Linked pathways:
Glycolysis via Dihydroxyacetone phosphate